Glycine, serine and threonine metabolism in Zobellia galactanivorans
Subsystem of Zobellia_galactanivorans_SEED_model (sandialabs/RetSynth), a genome-scale metabolic model of Zobellia galactanivorans. It holds 19 reactions and 31 genes.
The model file names no subsystems; reactions are grouped by the subsystem or pathway that their identifiers have in BiGG, VMH, KEGG or MetaCyc, so a group may be only a fragment of its pathway.

1. L-Homoserine:NADP+ oxidoreductase, EC 1.1.1.3
   NADP + L-Homoserine <-> H+ + L-Aspartate4-semialdehyde + NADPH  (cytosol_0)
   Genes: kb|g.27051.CDS.676 or kb|g.27051.CDS.73

2. L-Homoserine:NAD+ oxidoreductase, EC 1.1.1.3
   NAD + L-Homoserine <-> H+ + L-Aspartate4-semialdehyde + NADH  (cytosol_0)
   Genes: kb|g.27051.CDS.676 or kb|g.27051.CDS.73

3. L-Cystathionine Lysteine-lyase (deaminating), EC 4.4.1.1
   H2O + Cystathionine -> L-Cysteine + NH3 + 2-Oxobutyrate  (cytosol_0)
   Genes: kb|g.27051.CDS.1157 or kb|g.27051.CDS.3747

4. 3-Phosphoserine:2-oxoglutarate aminotransferase, EC 2.6.1.52
   phosphoserine + 2-Oxoglutarate <-> 3-Phosphonooxypyruvate + L-Glutamate  (cytosol_0)
   Genes: kb|g.27051.CDS.4615

5. 3-Phospho-D-glycerate:NAD+ 2-oxidoreductase, EC 1.1.1.95
   NAD + 3-Phosphoglycerate <-> H+ + NADH + 3-Phosphonooxypyruvate  (cytosol_0)
   Genes: kb|g.27051.CDS.4501 or kb|g.27051.CDS.588 or kb|g.27051.CDS.4362 or kb|g.27051.CDS.2797 or kb|g.27051.CDS.4024

6. ATP:L-homoserine O-phosphotransferase, EC 2.7.1.39
   ATP + L-Homoserine <-> O-Phospho-L-homoserine + ADP  (cytosol_0)
   Genes: kb|g.27051.CDS.346

7. O-Phospho-L-homoserine phospho-lyase (adding water), EC 4.2.99.2
   H2O + O-Phospho-L-homoserine -> L-Threonine + H+ + Phosphate  (cytosol_0)
   Genes: kb|g.27051.CDS.443 or kb|g.27051.CDS.1389

8. L-threonine ammonia-lyase, EC 4.3.1.19
   L-Threonine -> NH3 + 2-Oxobutyrate  (cytosol_0)
   Genes: kb|g.27051.CDS.2749 or kb|g.27051.CDS.4137

9. L-Threonine:NAD+ oxidoreductase, EC 1.1.1.103
   L-Threonine + NAD <-> L-2-Amino-acetoacetate + H+ + NADH  (cytosol_0)
   Genes: kb|g.27051.CDS.2863

10. Succinyl-CoA:glycine C-succinyl-transferase(decarboxylating), EC 2.3.1.29
   Glycine + Acetyl-CoA <-> L-2-Amino-acetoacetate + CoA  (cytosol_0)
   Genes: kb|g.27051.CDS.3784 or kb|g.27051.CDS.2248 or kb|g.27051.CDS.1559

11. ATP:L-aspartate 4-phosphotransferase, EC 2.7.2.4
   H+ + ATP + L-Aspartate <-> 4-Phospho-L-aspartate + ADP  (cytosol_0)
   Genes: kb|g.27051.CDS.676 or kb|g.27051.CDS.73 or kb|g.27051.CDS.2804

12. L-Aspartate-4-semialdehyde:NADP+ oxidoreductase (phosphorylating), EC 1.2.1.11
   4-Phospho-L-aspartate + NADPH -> NADP + L-Aspartate4-semialdehyde + Phosphate  (cytosol_0)
   Genes: kb|g.27051.CDS.1204

13. ATP:(R)-glycerate 3-phosphotransferase, EC 2.7.1.31
   ATP + Glycerate <-> 3-Phosphoglycerate + ADP  (cytosol_0)
   Genes: kb|g.27051.CDS.2685

14. glycine:lipoylprotein oxidoreductase (decarboxylating and, EC 1.4.4.2
   H+ + Lipoylprotein + Glycine -> CO2 + S-Aminomethyldihydrolipoylprotein  (cytosol_0)
   Genes: kb|g.27051.CDS.2811

15. S-aminomethyldihydrolipoylprotein:(6S)-tetrahydrofolate, EC 2.1.2.10
   Tetrahydrofolate + S-Aminomethyldihydrolipoylprotein -> NH3 + 5-10-Methylenetetrahydrofolate + Dihydrolipolprotein  (cytosol_0)
   Genes: kb|g.27051.CDS.2525 and kb|g.27051.CDS.442

16. 5,10-Methylenetetrahydrofolate:glycine hydroxymethyltransferase, EC 2.1.2.1
   H2O + 5-10-Methylenetetrahydrofolate + Glycine <-> Tetrahydrofolate + L-Serine  (cytosol_0)
   Genes: kb|g.27051.CDS.4553

17. L-Serine hydro-lyase (adding indoleglycerol-phosphate), EC 4.2.1.20
   Indoleglycerol phosphate + L-Serine -> L-Tryptophan + Glyceraldehyde3-phosphate + H2O  (cytosol_0)
   Genes: kb|g.27051.CDS.870 and kb|g.27051.CDS.772

18. L-serine ammonia-lyase, EC 4.3.1.17
   L-Serine -> Pyruvate + NH3  (cytosol_0)
   Genes: (kb|g.27051.CDS.3101 and unknown gene) or kb|g.27051.CDS.4611

19. dihydrolipoylprotein:NAD+ oxidoreductase, EC 1.8.1.4
   NAD + Dihydrolipolprotein <-> H+ + NADH + Lipoylprotein  (cytosol_0)
   Genes: kb|g.27051.CDS.212 or (kb|g.27051.CDS.2525 and unknown genes or (kb|g.27051.CDS.2525 and kb|g.27051.CDS.2811)

Genes: kb|g.27051.CDS.676, kb|g.27051.CDS.73, kb|g.27051.CDS.4501, kb|g.27051.CDS.588, kb|g.27051.CDS.4362, kb|g.27051.CDS.2797, kb|g.27051.CDS.4024, kb|g.27051.CDS.2749, kb|g.27051.CDS.4137, kb|g.27051.CDS.2811, kb|g.27051.CDS.443, kb|g.27051.CDS.1389, kb|g.27051.CDS.870, kb|g.27051.CDS.772, kb|g.27051.CDS.1157, kb|g.27051.CDS.3747, kb|g.27051.CDS.4615, kb|g.27051.CDS.346, kb|g.27051.CDS.4553, kb|g.27051.CDS.3101, kb|g.27051.CDS.4611, kb|g.27051.CDS.3784, kb|g.27051.CDS.2248, kb|g.27051.CDS.1559, kb|g.27051.CDS.2804, kb|g.27051.CDS.2525, kb|g.27051.CDS.442, kb|g.27051.CDS.2685, kb|g.27051.CDS.1204, kb|g.27051.CDS.212, kb|g.27051.CDS.2863